One subsystem of Fischerella-sp-NIES-3754 (paromita98/RECONSTRUCTION-OF-GENOME-SCALE-METABOLIC-MODEL), a genome-scale metabolic model of an organism or community that the file does not name: 4 reactions and 2 genes.

reaction | equation | compartment | EC | gene rule | PMID
myo-Inositol-hexakisphosphate 3-phosphohydrolase | H2O + Phytate => Phosphate + H+ + Inositol 1,2,4,5,6-pentakisphosphate | cytosol | 3.1.3.8 | NZ_AP017305_1_3216637_3217638 | -
myo-inositol-hexakisphosphate 4-phosphohydrolase | H2O + Phytate => Phosphate + H+ + Inositol 1,2,3,5,6-pentakisphosphate | cytosol | 3.1.3.62, 3.1.3.26 | NZ_AP017305_1_5693575_5691746 | -
3-phytase, extracellular | H2O + Phytate => Phosphate + H+ + Inositol 1,3,4,5,6-pentakisphosphate | cytosol | 3.1.3.8 | NZ_AP017305_1_3216637_3217638 | -
myo-inositol-hexakisphosphate 4-phosphohydrolase | H2O + Phytate => Phosphate + 6 H+ + (1R,2R,3S,4R,5S,6S)-6-hydroxycyclohexane-1,2,3,4,5-pentayl pentakis(phosphate) | cytosol | 3.1.3.62, 3.1.3.26 | NZ_AP017305_1_5693575_5691746 | -

Genes: NZ_AP017305_1_3216637_3217638, NZ_AP017305_1_5693575_5691746

Subsystem: phytate degradation I